Organism: Saccharomyces cerevisiae
Category: Metabolic

Description
The biosynthesis of cardiolipin (CL) begins in the endoplasmic reticulum. Glycerone phosphate interacts with an NADPH resulting in the release of NADP and glycerol 3-phosphate. Glycerol 3-phosphate reacts with glycerol-3-phosphate O-acyltransferase resulting in the release of 1-acyl-sn-glycerol 3-phosphate (lysophosphatidic acid or LysoPA). The resulting compound reacts with an acyl-CoA via lysophosphatidate acyltransferase, resulting in the release of a phosphatidic acid (PA or 1,2-diacyl-sn-glycerol 3-phosphate). Phosphatidic acid is transported to the mitochondrial outer membrane. Once in, it gets transported into the mitochondrial inner membrane. The phosphatidic acid reacts with cytidine triphosphate through a phosphatidate cytidyltransferase resulting in the release of a CDP-diacylglycerol (CDP-DG). The resulting compound reacts with a glycerol 3-phosphate through a CDP-diacylglycerol-glycerol-3-phosphate 3-phosphatidyltransferase resulting in the release of cytidine monophosphate and phosphatidylglycerophosphate (PGP). PGP reacts with phosphatidylglycerophosphatase GEP4 resulting in the release of phosphatidylglycerol (PG). PG reacts with a CDP-DG through a cardiolipin synthase resulting in the release of CL and cytidine monophosphate. Cardiolipin remodelling begins with the removal of an acyl chain to form 1-monolysocardiolipin (1-MLCL) via the lipase Cld1p. This is followed by the enzyme Taz1p transferring an acyl chain from a phospholipid (e.g. phosphatidylcholine) to reform cardiolipin.

Proteins
Glycerol-3-phosphate O-acyltransferase 2 (GPT2, P36148); Glycerol-3-phosphate O-acyltransferase 1 (SCT1, P32784); acyl-CoA:lyso-phospholipid acyltransferase (ALE1, Q08548); Probable 1-acyl-sn-glycerol-3-phosphate acyltransferase (SLC1, P33333); Lipase 4 (TGL4, P36165); Lysophosphatidic acid:oleoyl-CoA acyltransferase 1 (LOA1, Q06508); Lipase 5 (TGL5, Q12043); CDP-diacylglycerol--glycerol-3-phosphate 3-phosphatidyltransferase (PGS1, P25578); Phosphatidate cytidylyltransferase, mitochondrial (TAM41, P53230); Phosphatidylglycerophosphatase GEP4, mitochondrial (GEP4, P38812); Protein UPS1, mitochondrial (UPS1, Q05776); Mitochondrial distribution and morphology protein 34 (MDM34, P53083); Phosphatidate cytidylyltransferase (CDS1, P38221); Mitochondrial distribution and morphology protein 35 (MDM35, O60200); Maintenance of mitochondrial morphology protein 1 (MMM1, P41800); Mitochondrial distribution and morphology protein 10 (MDM10, P18409); Mitochondrial distribution and morphology protein 12 (MDM12, Q92328); Cardiolipin synthase (CMP-forming) (CRD1, Q07560); lipase Cldp1 (CENPK1137D_3078, N1P9W4); transacylase Taz1p (CENPK1137D_1833, N1NWI7)

Metabolites
(2E)-Hexadecenoyl-CoA; 1-MLCL(0:0/16:0/16:0/16:0); 1-palmitoylglycerol 3-phosphate; 2-MLCL(16:0/16:0/16:0/0:0); CDP-DG(14:1(11Z)/16:0); CDP-DG(16:1(11Z)/20:0); CL(14:1(11Z)/16:0/16:1(11Z)/20:0); Coenzyme A; Cytidine monophosphate; Cytidine triphosphate; Glycerol 3-phosphate; Glycerone phosphate; Hydrogen Ion; NADP; NADPH; PA(14:1(11Z)/16:0); PG(14:1(11Z)/16:0); PGP(14:1(11Z)/16:0); Palmityl-CoA; Phosphate; Pyrophosphate; Water

Reactions and transport
1. Hydrogen Ion + Glycerone phosphate + NADPH => NADP + Glycerol 3-phosphate
2. (2E)-Hexadecenoyl-CoA + Glycerol 3-phosphate => Coenzyme A + 1-palmitoylglycerol 3-phosphate; catalysed by Glycerol-3-phosphate O-acyltransferase (GPT2, SCT1)
3. Palmityl-CoA + 1-palmitoylglycerol 3-phosphate => Coenzyme A + PA(14:1(11Z)/16:0); catalysed by oleoyl-CoA: lysophosphatidate acyltransferase (LOA1, ALE1, TGL4, SLC1, TGL5)
4. Transport: PA(14:1(11Z)/16:0) [Mitochondrial Outer Membrane] => PA(14:1(11Z)/16:0) [Inner Membrane]; transporter: Ups1/Mdm35p heterodimer (UPS1, MDM35)
5. Transport: PA(14:1(11Z)/16:0) [Endoplasmic Reticulum] => PA(14:1(11Z)/16:0) [Mitochondrial Outer Membrane]; transporter: ERMES COMPLEX (MMM1, MDM12, MDM10, MDM34)
6. PA(14:1(11Z)/16:0) + Cytidine triphosphate + Hydrogen Ion => CDP-DG(14:1(11Z)/16:0) + Pyrophosphate; catalysed by Phosphatidate cytidylyltransferase (CDS1, TAM41); EC 2.7.7.41
7. CDP-DG(14:1(11Z)/16:0) + Glycerol 3-phosphate => Cytidine monophosphate + PGP(14:1(11Z)/16:0) + Hydrogen Ion; catalysed by CDP-diacylglycerol--glycerol-3-phosphate 3-phosphatidyltransferase (PGS1); EC 2.7.8.5
8. Water + PGP(14:1(11Z)/16:0) => PG(14:1(11Z)/16:0) + Phosphate; catalysed by Phosphatidylglycerophosphatase GEP4, mitochondrial (GEP4); EC 3.1.3.27
9. PG(14:1(11Z)/16:0) + CDP-DG(16:1(11Z)/20:0) => Cytidine monophosphate + Hydrogen Ion + CL(14:1(11Z)/16:0/16:1(11Z)/20:0); catalysed by Cardiolipin synthase (CMP-forming) (CRD1); EC 2.7.8.41
10. CL(14:1(11Z)/16:0/16:1(11Z)/20:0) => CL(14:1(11Z)/16:0/16:1(11Z)/20:0) (the change is not specified)
11. CL(14:1(11Z)/16:0/16:1(11Z)/20:0) => 1-MLCL(0:0/16:0/16:0/16:0); catalysed by lipase Cldp1 (CENPK1137D_3078)
12. 1-MLCL(0:0/16:0/16:0/16:0) => 2-MLCL(16:0/16:0/16:0/0:0)
13. 2-MLCL(16:0/16:0/16:0/0:0) => 2-MLCL(16:0/16:0/16:0/0:0) (the change is not specified)
14. 2-MLCL(16:0/16:0/16:0/0:0) => CL(14:1(11Z)/16:0/16:1(11Z)/20:0); catalysed by transacylase Taz1p (CENPK1137D_1833)

Pathway: Cardiolipin Biosynthesis CL(14:1(11Z)/16:0/16:1(11Z)/20:0) (SMP0009128, PW009986)